One subsystem of S. cerevisiae genome-scale model (bheavner/yeast_models), a genome-scale metabolic model of Saccharomyces cerevisiae: 9 reactions and 5 genes.

1. 2-methylcitrate dehydratase, EC 4.2.1.79
   homocitrate <-> but-1-ene-1,2,4-tricarboxylate  (mitochondrion)

2. Homoaconitase, mitochondrial, EC 4.2.1.36
   homoisocitrate <-> but-1-ene-1,2,4-tricarboxylate  (mitochondrion)
   Genes: LYS4

3. Homoisocitrate dehydrogenase, mitochondrial, EC 1.1.1.87
   homoisocitrate + NAD(+) <-> 2-oxoadipate + CO2 + NADH  (mitochondrion)
   Genes: LYS12

4. Non-enzymatic reaction
   oxaloglutarate <-> 2-oxoadipate + CO2  (mitochondrion)

5. 2-aminoadipate transaminase, EC 2.6.1.39
   2-oxoadipate + L-glutamate <-> 2-oxoglutarate + L-2-aminoadipate  (cytoplasm)

6. L-aminoadipate-semialdehyde dehydrogenase, EC 1.2.1.31
   ATP + L-2-aminoadipate + NADPH -> AMP + L-2-aminoadipate 6-semialdehyde + NADP(+) + diphosphate  (cytoplasm)
   Genes: LYS2

7. Saccharopine dehydrogenase [NADP+, L-glutamate-forming], EC 1.5.1.10
   L-2-aminoadipate 6-semialdehyde + L-glutamate + NADPH <-> L-saccharopine + NADP(+)  (cytoplasm)
   Genes: LYS9

8. Saccharopine dehydrogenase [NAD+, L-lysine-forming], EC 1.5.1.7
   L-saccharopine + NAD(+) <-> 2-oxoglutarate + L-lysine + NADH  (cytoplasm)
   Genes: LYS1

9. L-aminoadipate-semialdehyde dehydrogenase, EC 1.2.1.31
   ATP + L-2-aminoadipate + NADH -> AMP + L-2-aminoadipate 6-semialdehyde + NAD(+) + diphosphate  (cytoplasm)
   Genes: LYS2

Subsystem: Lysine metabolism